Tryptophan metabolism in Trypanosoma cruzi Dm28c
Subsystem of Trypanosoma cruzi Dm28c_GCA_003177105.1.seed (wupeng1998/PEAR), a genome-scale metabolic model of Trypanosoma cruzi Dm28c. It holds 3 reactions and 2 genes.
The model file names no subsystems; reactions are grouped by the subsystem or pathway that their identifiers have in BiGG, VMH, KEGG or MetaCyc, so a group may be only a fragment of its pathway.

reaction | equation | compartment | EC | gene rule | PMID
rxn01930_c0: 3-Hydroxy-L-kynurenine hydrolase | H2O + 3-Hydroxy-L-kynurenine -> L-Alanine + H+ + 3-Hydroxyanthranilate | cytosol | 3.7.1.3 | PWU85721.1 or PWU94933.1 | -
rxn00728_c0: L-Kynurenine hydrolase | H2O + L-Kynurenine <-> L-Alanine + H+ + Anthranilate | cytosol | 3.7.1.3 | PWU85721.1 or PWU94933.1 | -
rxn02989_c0: rxn02989 | 2-Amino-3-carboxymuconate semialdehyde -> H2O + Quinolinate | cytosol | - | - | -

Genes: PWU85721.1, PWU94933.1